# Nitrogen metabolism - Paenibacillus sp. Y412MC10
KEGG pathway gym00910
Organism: Paenibacillus sp. Y412MC10 (Prokaryotes > Bacteria > Bacilli > Paenibacillus)
Derived from the reference map by orthology, which does not show that the pathway is active here.
Class: Metabolism > Energy metabolism

The biological process of the nitrogen cycle is a complex interplay among different microorganisms catalyzing different reactions, where nitrogen is found in various oxidation states ranging from +5 in nitrate to -3 in ammonia. The core nitrogen cycle involves four reduction pathways and two oxidation pathways. Nitrogen fixation is the process of reducing atmospheric molecular nitrogen to ammonia, a biologically useful reduced form incorporated into amino acids and other vital compounds. The ability of fixing atmospheric nitrogen by the nitrogenase enzyme complex is present in restricted prokaryotes (diazotrophs). The other reduction pathways are assimilatory nitrate reduction and dissimilatory nitrate reduction both for conversion to ammonia, and denitrification. Denitrification is a respiration in which nitrate or nitrite is reduced as a terminal electron acceptor under low oxygen or anoxic conditions, producing gaseous nitrogen compounds (N2, NO and N2O) to the atmosphere. The two oxidation pathways are nitrification and anaerobic ammonium oxidation (anammox). Nitrification is the oxidation of ammonia (NH3) with oxygen into nitrite followed by the oxidation of nitrite into nitrate. The first step is performed by ammonia-oxidizing microorganisms (e.g., Nitrosomonas and Nitrosococcus) and the second step by nitrite-oxidizing microorganisms (e.g., Nitrobacter). Anammox is a biochemical process of oxidizing ammonium (NH4+) into dinitrogen gas (N2) using nitrite as an electron acceptor. It occurs in the anammoxosome, a membrane bound compartment inside the cytoplasm, of anammox bacteria (e.g., Planctomycetes).

Assimilatory nitrate reduction, nitrate => ammonia (module M00531, complete in this genome):
1) Nitrate <=> Nitrite. Nitrite + Acceptor + H2O <=> Nitrate + Reduced acceptor (R00798, EC 1.7.99.-). Catalysed by nitrate reductase / nitrite oxidoreductase, alpha subunit: GYMC10_1981; nitrate reductase / nitrite oxidoreductase, beta subunit: GYMC10_1982; assimilatory nitrate reductase catalytic subunit: GYMC10_2507; nitrate reductase gamma subunit: GYMC10_1984.
2) Nitrite => Ammonia. Ammonia + 3 NAD+ + 2 H2O <=> Nitrite + 3 NADH + 3 H+ (R00787, EC 1.7.1.4). Catalysed by nitrite reductase [NAD(P)H] small subunit: GYMC10_2059, GYMC10_2611; nitrite reductase [NAD(P)H] large subunit: GYMC10_2058, GYMC10_2506, GYMC10_2610. Alternatively: Ammonia + 3 NADP+ + 2 H2O <=> Nitrite + 3 NADPH + 3 H+ (R00789, EC 1.7.1.4). Catalysed by nitrite reductase [NAD(P)H] small subunit: GYMC10_2059, GYMC10_2611; nitrite reductase [NAD(P)H] large subunit: GYMC10_2058, GYMC10_2506, GYMC10_2610.

Further reactions:
  Nitrate => Nitrite. Nitrate + Hydroquinone <=> Nitrite + Quinone + H2O (R09497, EC 1.7.5.1). Catalysed by nitrate reductase / nitrite oxidoreductase, alpha subunit: GYMC10_1981; nitrate reductase / nitrite oxidoreductase, beta subunit: GYMC10_1982; nitrate reductase gamma subunit: GYMC10_1984.
  Ammonia => L-Glutamine. ATP + L-Glutamate + Ammonia <=> ADP + Orthophosphate + L-Glutamine (R00253, EC 6.3.1.2). Catalysed by glutamine synthetase: GYMC10_2361, GYMC10_5083.
  L-Glutamate <=> Ammonia. L-Glutamate + NADP+ + H2O <=> 2-Oxoglutarate + Ammonia + NADPH + H+ (R00248, EC 1.4.1.13, 1.4.1.4). Catalysed by glutamate dehydrogenase (NADP+): GYMC10_4994; glutamate synthase (NADPH) large chain: GYMC10_5354; glutamate synthase (NADPH) small chain: GYMC10_2407.
  L-Glutamine => L-Glutamate. 2 L-Glutamate + NADP+ <=> L-Glutamine + 2-Oxoglutarate + NADPH + H+ (R00114, EC 1.4.1.13). Catalysed by glutamate synthase (NADPH) large chain: GYMC10_5354; glutamate synthase (NADPH) small chain: GYMC10_2407.
  CO2 => HCO3-. HCO3- + H+ <=> CO2 + H2O (R10092, EC 4.2.1.1). Catalysed by carbonic anhydrase: GYMC10_2340.
  Hydroxylamine => Ammonia. Ammonia + NAD+ + H2O <=> Hydroxylamine + NADH + H+ (R00143, EC 1.7.99.1). Catalysed by hydroxylamine reductase: GYMC10_0999.
  2-Nitropropane => Nitrite. Ethylnitronate + Oxygen + Reduced FMN <=> Acetaldehyde + Nitrite + FMN + H2O (R00025, EC 1.13.12.16). Catalysed by nitronate monooxygenase: GYMC10_4776.

Other genes on the map:
  GYMC10_1988: putative PAS/PAC sensor protein [K02575]
  GYMC10_2505: major facilitator superfamily MFS_1 [K02575]

Modules complete in this genome:
  Assimilatory nitrate reduction, nitrate => ammonia (M00531)
